Aminoacyl-tRNA biosynthesis in Homo sapiens
Subsystem of model_modified (SysBioChalmers/EnzymeConstrained_humanModels), a genome-scale metabolic model of Homo sapiens. It holds 20 reactions and 27 genes.

reaction | equation | compartment | EC | gene rule | PMID
HMR_5130 | ATP + tRNA(tyr) + tyrosine => AMP + L-tyrosyl-tRNA(tyr) + PPi | cytosol | 6.1.1.1 | YARS1 | -
HMR_5131 | alanine + ATP + tRNA(ala) => AMP + L-alanyl-tRNA(ala) + PPi | cytosol | 6.1.1.7 | AARS1 | -
HMR_5132 | arginine + ATP + tRNA(arg) => AMP + L-arginyl-tRNA(arg) + PPi | cytosol | 6.1.1.19 | RARS1 | -
HMR_5133 | asparagine + ATP + tRNA(asn) => AMP + L-asparaginyl-tRNA(asn) + PPi | cytosol | 6.1.1.22 | NARS1 | -
HMR_5134 | aspartate + ATP + tRNA(asp) => AMP + L-aspartyl-tRNA(asp) + PPi | cytosol | 6.1.1.12 | DARS1 | -
HMR_5135 | ATP + cysteine + tRNA(cys) => AMP + L-cysteinyl-tRNA(cys) + PPi | cytosol | 6.1.1.16 | CARS1 or ENSG00000278191 | -
HMR_5136 | ATP + glutamine + tRNA(gln) => AMP + L-glutaminyl-tRNA(gln) + PPi | cytosol | 6.1.1.18 | QARS1 | -
HMR_5137 | ATP + glutamate + tRNA(glu) => AMP + L-glutamyl-tRNA(glu) + PPi | cytosol | 6.1.1.17 | EPRS1 | -
HMR_5138 | ATP + glycine + tRNA(gly) => AMP + glycyl-tRNA(gly) + PPi | cytosol | 6.1.1.14 | GARS1 | -
HMR_5139 | ATP + histidine + tRNA(his) => AMP + L-histidyl-tRNA(his) + PPi | cytosol | 6.1.1.21 | HARS1 | -
HMR_5140 | ATP + isoleucine + tRNA(ile) => AMP + L-isoleucyl-tRNA(ile) + PPi | cytosol | 6.1.1.5 | IARS1 | -
HMR_5141 | ATP + leucine + tRNA(leu) => AMP + L-leucyl-tRNA(leu) + PPi | cytosol | 6.1.1.4 | LARS1 | -
HMR_5142 | ATP + lysine + tRNA(lys) => AMP + L-lysyl-tRNA(lys) + PPi | cytosol | 6.1.1.6 | KARS1 | -
HMR_5143 | ATP + methionine + tRNA(met) => AMP + L-methionyl-tRNA(met) + PPi | cytosol | 6.1.1.10 | MARS1 | -
HMR_5145 | ATP + phenylalanine + tRNA(phe) => AMP + L-phenylalanyl-tRNA(phe) + PPi | cytosol | 6.1.1.20 | FARSB and FARSA | -
HMR_5146 | ATP + proline + tRNA(pro) => AMP + L-prolyl-tRNA(pro) + PPi | cytosol | 6.1.1.15 | EPRS1 | -
HMR_5147 | ATP + serine + tRNA(ser) => AMP + L-seryl-tRNA(ser) + PPi | cytosol | 6.1.1.11 | SARS1 | -
HMR_5148 | ATP + threonine + tRNA(thr) => AMP + L-threonyl-tRNA(thr) + PPi | cytosol | 6.1.1.3 | TARS1 | -
HMR_5149 | ATP + tRNA(trp) + tryptophan => AMP + L-tryptophanyl-tRNA(trp) + PPi | cytosol | 6.1.1.2 | WARS1 | -
HMR_5150 | ATP + tRNA(val) + valine => AMP + L-valyl-tRNA(val) + PPi | cytosol | 6.1.1.9 | ENSG00000096171 or VARS1 or ENSG00000224264 or ENSG00000226589 or ENSG00000227686 or ENSG00000231116 or ENSG00000231945 | -

Genes: YARS1, AARS1, RARS1, NARS1, DARS1, CARS1, ENSG00000278191, QARS1, EPRS1, GARS1, HARS1, IARS1, LARS1, KARS1, MARS1, FARSB, FARSA, SARS1, TARS1, WARS1, ENSG00000096171, VARS1, ENSG00000224264, ENSG00000226589, ENSG00000227686, ENSG00000231116, ENSG00000231945